Pyruvate metabolism in Lactobacillus sanfranciscensis TMW 1 1304
Subsystem of EMBL GEMs Lactobacillus sanfranciscensis TMW 1 1304, a genome-scale metabolic model of Lactobacillus sanfranciscensis TMW 1 1304. It holds 7 reactions and 7 genes.
The model file names no subsystems; reactions are grouped by the subsystem or pathway that their identifiers have in BiGG, VMH, KEGG or MetaCyc, so a group may be only a fragment of its pathway.

1. Acetate kinase (ACKr), EC 2.7.2.15
   Acetate + ATP <-> Acetyl phosphate + ADP  (cytosol)
   Genes: PY770_RS04590

2. Phosphotransacetylase (PTAr), EC 2.3.1.8
   Acetyl-CoA + Phosphate <-> Acetyl phosphate + Coenzyme A  (cytosol)
   Genes: WP_014081834.1

3. Aldose reductase (acetol) (ALR3)
   Acetol + H+ + Nicotinamide adenine dinucleotide phosphate - reduced -> (S)-Propane-1,2-diol + Nicotinamide adenine dinucleotide phosphate  (cytosol)

4. D-lactate dehydrogenase (LDH_D), EC 1.1.1.28
   D-Lactate + Nicotinamide adenine dinucleotide <-> H+ + Nicotinamide adenine dinucleotide - reduced + Pyruvate  (cytosol)
   Genes: WP_014081437.1 or WP_014082344.1 or WP_014082474.1

5. Acetaldehyde dehydrogenase (acetylating) (ACALD), EC 1.2.1.10
   Acetaldehyde + Coenzyme A + Nicotinamide adenine dinucleotide <-> Acetyl-CoA + H+ + Nicotinamide adenine dinucleotide - reduced  (cytosol)
   Genes: WP_041817544.1

6. Alcohol dehydrogenase  reverse rxn  acetaldehyde   ethanol (ALCD2ir), EC 1.1.1.71
   Acetaldehyde + H+ + Nicotinamide adenine dinucleotide - reduced -> Ethanol + Nicotinamide adenine dinucleotide  (cytosol)
   Genes: WP_014082445.1

7. Alcohol dehydrogenase (ethanol) (ALCD2x), EC 1.1.1.71
   Ethanol + Nicotinamide adenine dinucleotide <-> Acetaldehyde + H+ + Nicotinamide adenine dinucleotide - reduced  (cytosol)
   Genes: WP_014082445.1

Genes: WP_041817544.1, PY770_RS04590, WP_014082445.1, WP_014081437.1, WP_014082344.1, WP_014082474.1, WP_014081834.1